0_base (AuReMe/MeneVal): molybdenum cofactor biosynthesis
Organism: an organism or community that the file does not name
6 reactions and 9 genes.
The model file names no subsystems; reactions are grouped by the subsystem or pathway that their identifiers have in BiGG, VMH, KEGG or MetaCyc, so a group may be only a fragment of its pathway.

- molybdate [extracellular] + ATP [cytosol] + H2O [cytosol] → molybdate [cytosol] + phosphate [cytosol] + H+ [cytosol] + ADP [cytosol]. molybdate transport via ABC system, encoded by c0842.
- S-adenosyl-L-methionine + GTP + a reduced unknown two electron carrier → (8S)-3',8-cyclo-7,8-dihydroguanosine 5'-triphosphate + L-methionine + an oxidized unknown electron carrier + H+ + 5'-deoxyadenosine in the cytosol. GTP 8,9-lyase (cyclic pyranopterin monophosphate-forming), encoded by c0862.
- a reduced unknown two electron carrier + an [L-cysteine desulfurase]-S-sulfanyl-L-cysteine + a carboxy-adenylated → AMP + an oxidized unknown electron carrier + H+ + an [L-cysteine desulfurase]-L-cysteine + a thiocarboxylated in the cytosol. Cnx5 (gene name), encoded by c0911.
- L-cysteine + an [L-cysteine desulfurase]-L-cysteine → L-alanine + an [L-cysteine desulfurase]-S-sulfanyl-L-cysteine in the cytosol. Cysteine desulfurase, encoded by (c2075) or (c3056) or (c3381).
- 2 a thiocarboxylated + cyclic pyranopterin phosphate + H2O → 2 a small subunit of molybdopterin synthase + molybdopterin + 4 H+ in the cytosol. MPT synthase, encoded by (c0866) or (c0867).
- molybdopterin + H+ + ATP → diphosphate + molybdopterin adenine dinucleotide in the cytosol. ATP:molybdopterin adenylyltransferase, encoded by c0013.